A KEGG organism pathway
Organism: Neobacillus drentensis (Prokaryotes > Bacteria > Bacilli > Neobacillus) (part 2 of 2)
Derived from the reference map by orthology, which does not show that the pathway is active here.

## Reaction sequence 14
6) 5-Amino-6-(1-D-ribitylamino)uracil + L-3,4-Dihydroxybutan-2-one 4-phosphate => 6,7-Dimethyl-8-(D-ribityl)lumazine. 5-Amino-6-(1-D-ribitylamino)uracil + L-3,4-Dihydroxybutan-2-one 4-phosphate <=> 6,7-Dimethyl-8-(D-ribityl)lumazine + 2 H2O + Orthophosphate (R04457, EC 2.5.1.78). Catalysed by 6,7-dimethyl-8-ribityllumazine synthase: ribE (L1999_11680).
7) 6,7-Dimethyl-8-(D-ribityl)lumazine => Riboflavin. 2 6,7-Dimethyl-8-(D-ribityl)lumazine <=> Riboflavin + 5-Amino-6-(1-D-ribitylamino)uracil (R00066, EC 2.5.1.9). Catalysed by riboflavin synthase: ribE (L1999_11670).
8) Riboflavin => FMN. ATP + Riboflavin <=> ADP + FMN (R00549, EC 2.7.1.26). Catalysed by riboflavin kinase / FMN adenylyltransferase: L1999_03355, ribF (L1999_08735), L1999_09025, L1999_17040, L1999_17565.
9) FMN => FAD. ATP + FMN <=> Diphosphate + FAD (R00161, EC 2.7.7.2). Catalysed by riboflavin kinase / FMN adenylyltransferase: L1999_03355, ribF, L1999_09025, L1999_17040, L1999_17565.

## Reaction sequence 15 (genes listed for only part of it)
1) Malonyl-[acyl-carrier protein] => Malonyl-[acp] methyl ester. Reaction R09543. No gene is listed for this step.
2) Malonyl-[acp] methyl ester => 3-Ketoglutaryl-[acp] methyl ester. Malonyl-[acp] methyl ester + Malonyl-[acyl-carrier protein] <=> 3-Ketoglutaryl-[acp] methyl ester + CO2 + Acyl-carrier protein (R10115, EC 2.3.1.179). Catalysed by 3-oxoacyl-[acyl-carrier-protein] synthase II: fabF (L1999_02460), fabF (L1999_03260), fabF (L1999_06290).
3) 3-Ketoglutaryl-[acp] methyl ester => 3-Hydroxyglutaryl-[acp] methyl ester. 3-Ketoglutaryl-[acp] methyl ester + NADPH + H+ <=> 3-Hydroxyglutaryl-[acp] methyl ester + NADP+ (R10116, EC 1.1.1.100). Catalysed by 3-oxoacyl-[acyl-carrier protein] reductase: L1999_05645, fabG (L1999_08530), L1999_08845, L1999_09085, fabG (L1999_10680), fabG (L1999_11780), L1999_19575, L1999_24585.
4) 3-Hydroxyglutaryl-[acp] methyl ester => Enoylglutaryl-[acp] methyl ester. 3-Hydroxyglutaryl-[acp] methyl ester <=> Enoylglutaryl-[acp] methyl ester + H2O (R10117, EC 4.2.1.59). Catalysed by 3-hydroxyacyl-[acyl-carrier-protein] dehydratase: fabZ (L1999_28200).
5) Enoylglutaryl-[acp] methyl ester => Glutaryl-[acp] methyl ester. Enoylglutaryl-[acp] methyl ester + NADPH + H+ <=> Glutaryl-[acp] methyl ester + NADP+ (R10118, EC 1.3.1.10). Catalysed by enoyl-[acyl-carrier protein] reductase I: fabI (L1999_06440).
6) Glutaryl-[acp] methyl ester => 3-Ketopimeloyl-[acp] methyl ester. Glutaryl-[acp] methyl ester + Malonyl-[acyl-carrier protein] <=> 3-Ketopimeloyl-[acp] methyl ester + CO2 + Acyl-carrier protein (R10119, EC 2.3.1.179). Catalysed by 3-oxoacyl-[acyl-carrier-protein] synthase II: fabF.
7) 3-Ketopimeloyl-[acp] methyl ester => 3-Hydroxypimeloyl-[acp] methyl ester. 3-Ketopimeloyl-[acp] methyl ester + NADPH + H+ <=> 3-Hydroxypimeloyl-[acp] methyl ester + NADP+ (R10120, EC 1.1.1.100). Catalysed by 3-oxoacyl-[acyl-carrier protein] reductase: L1999_05645, fabG, L1999_08845, L1999_09085, L1999_19575, L1999_24585.
8) 3-Hydroxypimeloyl-[acp] methyl ester => Enoylpimeloyl-[acp] methyl ester. 3-Hydroxypimeloyl-[acp] methyl ester <=> Enoylpimeloyl-[acp] methyl ester + H2O (R10121, EC 4.2.1.59). Catalysed by 3-hydroxyacyl-[acyl-carrier-protein] dehydratase: fabZ.
9) Enoylpimeloyl-[acp] methyl ester => Pimeloyl-[acyl-carrier protein] methyl ester. Enoylpimeloyl-[acp] methyl ester + NADPH + H+ <=> Pimeloyl-[acyl-carrier protein] methyl ester + NADP+ (R10122, EC 1.3.1.10). Catalysed by enoyl-[acyl-carrier protein] reductase I: fabI.
10) Pimeloyl-[acyl-carrier protein] methyl ester => Pimeloyl-[acyl-carrier protein]. Reaction R09725. No gene is listed for this step.

## Reaction sequence 16 (genes listed for only part of it)
1) Sulfur-carrier protein => Adenylyl-[sulfur-carrier protein]. Sulfur-carrier protein + ATP <=> Adenylyl-[sulfur-carrier protein] + Diphosphate (R07459, EC 2.7.7.73). Catalysed by sulfur carrier protein ThiS adenylyltransferase: L1999_10440, L1999_28800.
2) Adenylyl-[sulfur-carrier protein] => Thiocarboxy-[sulfur-carrier protein]. [Enzyme]-S-sulfanylcysteine + Adenylyl-[sulfur-carrier protein] + Reduced acceptor <=> AMP + Thiocarboxy-[sulfur-carrier protein] + [Enzyme]-cysteine + Acceptor (R07461, EC 2.8.1.4). Catalysed by tRNA uracil 4-sulfurtransferase: thiI (L1999_23210).
3) New starting compound: Glycine => Iminoglycine. Glycine + Oxygen <=> Iminoglycine + Hydrogen peroxide (R07463, EC 1.4.3.19). Catalysed by glycine oxidase: thiO (L1999_10455).
4) 1-Deoxy-D-xylulose 5-phosphate + Iminoglycine + Thiocarboxy-[sulfur-carrier protein] => 2-[(2R,5Z)-2-Carboxy-4-methylthiazol-5(2H)-ylidene]ethyl phosphate. 1-Deoxy-D-xylulose 5-phosphate + Iminoglycine + Thiocarboxy-[sulfur-carrier protein] <=> 2-[(2R,5Z)-2-Carboxy-4-methylthiazol-5(2H)-ylidene]ethyl phosphate + Sulfur-carrier protein + 2 H2O (R10247, EC 2.8.1.10). Catalysed by thiazole synthase: L1999_10445.
5) 2-[(2R,5Z)-2-Carboxy-4-methylthiazol-5(2H)-ylidene]ethyl phosphate <=> 2-(2-Carboxy-4-methylthiazol-5-yl)ethyl phosphate (R09977, EC 5.3.99.10). Catalysed by thiazole tautomerase (transcriptional regulator TenI): L1999_10460.
6) New starting compound: Aminoimidazole ribotide => 4-Amino-2-methyl-5-(phosphooxymethyl)pyrimidine. Aminoimidazole ribotide + S-Adenosyl-L-methionine <=> 4-Amino-2-methyl-5-(phosphooxymethyl)pyrimidine + 5'-Deoxyadenosine + L-Methionine + Formate + CO (R03472, EC 4.1.99.17). Catalysed by phosphomethylpyrimidine synthase: thiC (L1999_12320).
7) 4-Amino-2-methyl-5-(phosphooxymethyl)pyrimidine => 4-Amino-5-hydroxymethyl-2-methylpyrimidine diphosphate. ATP + 4-Amino-2-methyl-5-(phosphooxymethyl)pyrimidine <=> ADP + 4-Amino-5-hydroxymethyl-2-methylpyrimidine diphosphate (R04509, EC 2.7.4.7). Catalysed by hydroxymethylpyrimidine/phosphomethylpyrimidine kinase: thiD (L1999_12010).
8) 4-Amino-5-hydroxymethyl-2-methylpyrimidine diphosphate + 2-(2-Carboxy-4-methylthiazol-5-yl)ethyl phosphate => Thiamin monophosphate. 4-Amino-5-hydroxymethyl-2-methylpyrimidine diphosphate + 2-(2-Carboxy-4-methylthiazol-5-yl)ethyl phosphate <=> Thiamin monophosphate + Diphosphate + CO2 (R10712, EC 2.5.1.3). Catalysed by thiamine-phosphate pyrophosphorylase: thiE (L1999_12015).
9) Thiamin monophosphate => Thiamin diphosphate. Reaction R00617. No gene is listed for this step.

## Reaction sequence 17
1) L-Glutamine => Carbamoyl phosphate. 2 ATP + L-Glutamine + HCO3- + H2O <=> 2 ADP + Orthophosphate + L-Glutamate + Carbamoyl phosphate (R00575, EC 6.3.5.5). Catalysed by carbamoyl-phosphate synthase large subunit: carB (L1999_05095), carB (L1999_08375); carbamoyl-phosphate synthase small subunit: L1999_05090, L1999_08370.
2) Carbamoyl phosphate => N-Carbamoyl-L-aspartate. Carbamoyl phosphate + L-Aspartate <=> Orthophosphate + N-Carbamoyl-L-aspartate (R01397, EC 2.1.3.2). Catalysed by aspartate carbamoyltransferase catalytic subunit: L1999_08360.
3) N-Carbamoyl-L-aspartate => (S)-Dihydroorotate. (S)-Dihydroorotate + H2O <=> N-Carbamoyl-L-aspartate (R01993, EC 3.5.2.3). Catalysed by dihydroorotase: L1999_08365.
4) (S)-Dihydroorotate => Orotate. (S)-Dihydroorotate + NAD+ <=> Orotate + H+ + NADH (R01869, EC 1.3.1.14). Catalysed by dihydroorotate dehydrogenase electron transfer subunit: L1999_08380; dihydroorotate dehydrogenase (NAD+) catalytic subunit: L1999_08385.
5) Orotate + 5-Phospho-alpha-D-ribose 1-diphosphate => Orotidine 5'-phosphate. Orotidine 5'-phosphate + Diphosphate <=> Orotate + 5-Phospho-alpha-D-ribose 1-diphosphate (R01870, EC 2.4.2.10). Catalysed by orotate phosphoribosyltransferase: pyrE (L1999_08395).
6) Orotidine 5'-phosphate => UMP. Orotidine 5'-phosphate <=> UMP + CO2 (R00965, EC 4.1.1.23). Catalysed by orotidine-5'-phosphate decarboxylase: pyrF (L1999_08390).

## Further reactions
- Cobalt-factor III => Cobalt-precorrin 4. S-Adenosyl-L-methionine + Cobalt-factor III + Reduced acceptor <=> S-Adenosyl-L-homocysteine + Cobalt-precorrin 4 + Acceptor (R11580, EC 2.1.1.272). Catalysed by precorrin-3B C17-methyltransferase / cobalt-factor III methyltransferase: L1999_06855.
- Precorrin 3B => Precorrin 4. S-Adenosyl-L-methionine + Precorrin 3B <=> S-Adenosyl-L-homocysteine + Precorrin 4 (R05180, EC 2.1.1.131). Catalysed by precorrin-3B C17-methyltransferase / cobalt-factor III methyltransferase: L1999_06855.
- 2-Methoxy-6-all-trans-polyprenyl-1,4-benzoquinol => 5-Methoxy-2-methyl-3-(all-trans-polyprenyl)benzene-1,4-diol. S-Adenosyl-L-methionine + 2-Methoxy-6-all-trans-polyprenyl-1,4-benzoquinol <=> S-Adenosyl-L-homocysteine + 5-Methoxy-2-methyl-3-(all-trans-polyprenyl)benzene-1,4-diol (R09737, EC 2.1.1.201). Catalysed by demethylmenaquinone methyltransferase / 2-methoxy-6-polyprenyl-1,4-benzoquinol methylase: L1999_20595.
- D-Fructose 6-phosphate => D-Mannose 6-phosphate. D-Mannose 6-phosphate <=> D-Fructose 6-phosphate (R00772, EC 5.3.1.8). Catalysed by mannose-6-phosphate isomerase: manA (L1999_24550), manA (L1999_27245), manA (L1999_27265).
- 7,8-Dihydroneopterin => 6-(Hydroxymethyl)-7,8-dihydropterin. 7,8-Dihydroneopterin <=> Glycolaldehyde + 6-(Hydroxymethyl)-7,8-dihydropterin (R03504, EC 4.1.2.25). Catalysed by 7,8-dihydroneopterin aldolase/epimerase/oxygenase: folB (L1999_00415).
- 6-(Hydroxymethyl)-7,8-dihydropterin => Dihydropteroate. 6-(Hydroxymethyl)-7,8-dihydropterin + 4-Aminobenzoate <=> Dihydropteroate + H2O (R03066, EC 2.5.1.15). Catalysed by dihydropteroate synthase: folP (L1999_00410).
- 6-Hydroxymethyl-7,8-dihydropterin diphosphate => Dihydropteroate. 6-Hydroxymethyl-7,8-dihydropterin diphosphate + 4-Aminobenzoate <=> Diphosphate + Dihydropteroate (R03067, EC 2.5.1.15). Catalysed by dihydropteroate synthase: folP.
- Dihydropteroate => Dihydrofolate. ATP + Dihydropteroate + L-Glutamate <=> ADP + Orthophosphate + Dihydrofolate (R02237, EC 6.3.2.12, 6.3.2.17). Catalysed by dihydrofolate synthase / folylpolyglutamate synthase: L1999_22550.
- Dihydrofolate <=> Tetrahydrofolate. Tetrahydrofolate + NAD+ <=> Dihydrofolate + NADH + H+ (R00936, EC 1.5.1.3). Catalysed by dihydrofolate reductase: L1999_19795.
- Dihydrofolate <=> Tetrahydrofolate. Tetrahydrofolate + NADP+ <=> Dihydrofolate + NADPH + H+ (R00939, EC 1.5.1.3). Catalysed by dihydrofolate reductase: L1999_19795.
- D-Glucose 1-phosphate => UDP-glucose. UTP + D-Glucose 1-phosphate <=> Diphosphate + UDP-glucose (R00289, EC 2.7.7.9). Catalysed by UTP--glucose-1-phosphate uridylyltransferase: L1999_03205, galU (L1999_24710), galU (L1999_26260), galU (L1999_27775).
- UDP-glucose => UDP-glucuronate. UDP-glucose + H2O + 2 NAD+ <=> UDP-glucuronate + 2 NADH + 2 H+ (R00286, EC 1.1.1.22). Catalysed by UDPglucose 6-dehydrogenase: L1999_01540, L1999_27700.
- beta-D-Glucuronoside => D-Glucuronate. H2O + beta-D-Glucuronoside <=> D-Glucuronate + Alcohol (R01478, EC 3.2.1.31). Catalysed by beta-glucuronidase: L1999_02580, uidA (L1999_17965).
- 2-Oxo-3-hydroxy-4-phosphobutanoate <=> O-Phospho-4-hydroxy-L-threonine. O-Phospho-4-hydroxy-L-threonine + 2-Oxoglutarate <=> 2-Oxo-3-hydroxy-4-phosphobutanoate + L-Glutamate (R05085, EC 2.6.1.52). Catalysed by phosphoserine aminotransferase: serC (L1999_18535).
- Thiamine => Thiamin diphosphate. ATP + Thiamine <=> AMP + Thiamin diphosphate (R00619, EC 2.7.6.2). Catalysed by thiamine pyrophosphokinase: L1999_08475.
- Phosphoenolpyruvate => (2R)-O-Phospho-3-sulfolactate. (2R)-O-Phospho-3-sulfolactate <=> Sulfite + Phosphoenolpyruvate (R07476, EC 4.4.1.19). Catalysed by phosphosulfolactate synthase: L1999_01910.
- (2R)-O-Phospho-3-sulfolactate => (2R)-3-Sulfolactate. (2R)-O-Phospho-3-sulfolactate + H2O <=> (2R)-3-Sulfolactate + Orthophosphate (R05789, EC 3.1.3.71). Catalysed by 2-phosphosulfolactate phosphatase: L1999_18885.
- 3-Aminopropanal => beta-Alanine. 3-Aminopropanal + NAD+ + H2O <=> beta-Alanine + NADH + H+ (R00904, EC 1.2.1.3). Catalysed by aldehyde dehydrogenase (NAD+): L1999_11870, L1999_13225, L1999_16210.
- [Lipoyl-carrier protein E2]-N6-octanoyl-L-lysine => Enzyme N6-(dihydrolipoyl)lysine. [Lipoyl-carrier protein E2]-N6-octanoyl-L-lysine + [Fe-S] cluster scaffold protein carrying a [4Fe-4S]2+ cluster + 2 S-Adenosyl-L-methionine + 2 Reduced [2Fe-2S] ferredoxin + 8 H+ <=> Enzyme N6-(dihydrolipoyl)lysine + [Fe-S] cluster scaffold protein + 2 Hydrogen sulfide + 4 Fe2+ + 2 L-Methionine + 2 5'-Deoxyadenosine + 2 Oxidized [2Fe-2S] ferredoxin (R12423, EC 2.8.1.8). Catalysed by lipoyl synthase: lipA.
- Fe-coproporphyrin III => Heme. Fe-coproporphyrin III + 2 S-Adenosyl-L-methionine <=> Heme + 2 CO2 + 2 5'-Deoxyadenosine + 2 L-Methionine (R12002, EC 1.3.98.6). Catalysed by AdoMet-dependent heme synthase: L1999_06210, L1999_11550.
- D-Ribose 5-phosphate + D-Glyceraldehyde 3-phosphate + L-Glutamine => Pyridoxal phosphate. D-Ribose 5-phosphate + D-Glyceraldehyde 3-phosphate + L-Glutamine <=> Pyridoxal phosphate + L-Glutamate + 3 H2O + Orthophosphate (R10089, EC 4.3.3.6). Catalysed by pyridoxal 5'-phosphate synthase pdxS subunit: pdxS (L1999_17070); pyridoxal 5'-phosphate synthase pdxT subunit: pdxT (L1999_17065).
- Chorismate => 4-Amino-4-deoxychorismate. Chorismate + L-Glutamine <=> 4-Amino-4-deoxychorismate + L-Glutamate (R01716, EC 2.6.1.85). Catalysed by para-aminobenzoate synthetase / 4-amino-4-deoxychorismate lyase: pabB (L1999_11110).
- 4-Amino-4-deoxychorismate => 4-Aminobenzoate. 4-Amino-4-deoxychorismate <=> 4-Aminobenzoate + Pyruvate (R05553, EC 4.1.3.38). Catalysed by para-aminobenzoate synthetase / 4-amino-4-deoxychorismate lyase: pabB.
- Phylloquinone => Phylloquinol. Phylloquinone + NADH + H+ <=> Phylloquinol + NAD+ (R03816, EC 1.6.5.2). Catalysed by NAD(P)H dehydrogenase (quinone): L1999_17405.
- Heme => Heme O. Heme + H2O + trans,trans-Farnesyl diphosphate <=> Heme O + Diphosphate (R07411, EC 2.5.1.141). Catalysed by heme o synthase: cyoE (L1999_08015), cyoE (L1999_09590).
- Heme O => Heme A. Heme O + H2O + 2 Acceptor <=> Heme A + 2 Reduced acceptor (R07412, EC 1.17.99.9). Catalysed by heme a synthase: L1999_08010.
- GTP => 7,8-Dihydroneopterin 3'-triphosphate. GTP + H2O <=> 7,8-Dihydroneopterin 3'-triphosphate + Formate (R00424, EC 3.5.4.16). Catalysed by GTP cyclohydrolase IA: folE (L1999_20610).
- 7,8-Dihydroneopterin 3'-triphosphate => 6-Pyruvoyltetrahydropterin. 7,8-Dihydroneopterin 3'-triphosphate <=> 6-Pyruvoyltetrahydropterin + Triphosphate (R04286, EC 4.2.3.12). Catalysed by 6-pyruvoyltetrahydropterin/6-carboxytetrahydropterin synthase: queD (L1999_16635).
- 4-Methyl-5-(2-phosphooxyethyl)thiazole + 4-Amino-5-hydroxymethyl-2-methylpyrimidine diphosphate => Thiamin monophosphate. 4-Amino-5-hydroxymethyl-2-methylpyrimidine diphosphate + 4-Methyl-5-(2-phosphooxyethyl)thiazole <=> Diphosphate + Thiamin monophosphate (R03223, EC 2.5.1.3). Catalysed by thiamine-phosphate pyrophosphorylase: thiE.
- Menaquinone => Menaquinol. Menaquinone + H+ + NADH <=> Menaquinol + NAD+ (R02964, EC 1.6.5.2). Catalysed by NAD(P)H dehydrogenase (quinone): L1999_17405.
- NAD+ => NADP+. ATP + NAD+ <=> ADP + NADP+ (R00104, EC 2.7.1.23). Catalysed by NAD+ kinase: L1999_06420, L1999_23190.
- Dihydrofolate <=> Folate. Dihydrofolate + NAD+ <=> Folate + NADH + H+ (R02235, EC 1.5.1.3). Catalysed by dihydrofolate reductase: L1999_19795.
- Folate => Tetrahydrofolate. Tetrahydrofolate + 2 NAD+ <=> Folate + 2 NADH + 2 H+ (R00937, EC 1.5.1.3). Catalysed by dihydrofolate reductase: L1999_19795.
- Tetrahydrofolate <=> THF-L-glutamate. ATP + Tetrahydrofolate + L-Glutamate <=> ADP + Orthophosphate + THF-L-glutamate (R00942, EC 6.3.2.17). Catalysed by dihydrofolate synthase / folylpolyglutamate synthase: L1999_22550.
- Folate => Tetrahydrofolate. Tetrahydrofolate + 2 NADP+ <=> Folate + 2 NADPH + 2 H+ (R00940, EC 1.5.1.3). Catalysed by dihydrofolate reductase: L1999_19795.
- Dihydrofolate <=> Folate. Dihydrofolate + NADP+ <=> Folate + NADPH + H+ (R02236, EC 1.5.1.3). Catalysed by dihydrofolate reductase: L1999_19795.
- Thiamine => 5-(2-Hydroxyethyl)-4-methylthiazole + 4-Amino-5-hydroxymethyl-2-methylpyrimidine. Thiamine + H2O <=> 4-Amino-5-hydroxymethyl-2-methylpyrimidine + 5-(2-Hydroxyethyl)-4-methylthiazole + H+ (R02133, EC 3.5.99.2). Catalysed by thiaminase (transcriptional activator TenA): tenA (L1999_12030).
- 4-Amino-5-hydroxymethyl-2-methylpyrimidine => 4-Amino-2-methyl-5-(phosphooxymethyl)pyrimidine. ATP + 4-Amino-5-hydroxymethyl-2-methylpyrimidine <=> ADP + 4-Amino-2-methyl-5-(phosphooxymethyl)pyrimidine (R03471, EC 2.7.1.49). Catalysed by hydroxymethylpyrimidine/phosphomethylpyrimidine kinase: thiD.
- 5-(2-Hydroxyethyl)-4-methylthiazole => 4-Methyl-5-(2-phosphooxyethyl)thiazole. ATP + 5-(2-Hydroxyethyl)-4-methylthiazole <=> ADP + 4-Methyl-5-(2-phosphooxyethyl)thiazole (R04448, EC 2.7.1.50). Catalysed by hydroxyethylthiazole kinase: thiM (L1999_12005).
- Enzyme N6-(dihydrolipoyl)lysine <=> Enzyme N6-(lipoyl)lysine. Enzyme N6-(dihydrolipoyl)lysine + NAD+ <=> Enzyme N6-(lipoyl)lysine + NADH + H+ (R07618, EC 1.8.1.4). Catalysed by dihydrolipoyl dehydrogenase: lpdA (L1999_07900), lpdA (L1999_17670), lpdA (L1999_21150).
- Pyridoxal <=> Pyridoxal phosphate. ATP + Pyridoxal <=> ADP + Pyridoxal phosphate (R00174, EC 2.7.1.35). Catalysed by pyridoxine kinase: pdxK (L1999_28860).
- L-Methionine => S-Adenosyl-L-methionine. Orthophosphate + Diphosphate + S-Adenosyl-L-methionine <=> ATP + L-Methionine + H2O (R00177, EC 2.5.1.6). Catalysed by S-adenosylmethionine synthetase: metK (L1999_23545).
- Nicotinate => Nicotinate D-ribonucleotide. Nicotinate D-ribonucleotide + Diphosphate + ADP + Orthophosphate <=> Nicotinate + 5-Phospho-alpha-D-ribose 1-diphosphate + ATP + H2O + H+ (R01724, EC 6.3.4.21). Catalysed by nicotinate phosphoribosyltransferase: L1999_02405.
- Cob(I)alamin => Cobamide coenzyme. ATP + Cob(I)alamin <=> Triphosphate + Cobamide coenzyme (R01492, EC 2.5.1.17). Catalysed by cob(I)alamin adenosyltransferase: L1999_05245, L1999_09780.
- Pyridoxine <=> Pyridoxine phosphate. ATP + Pyridoxine <=> ADP + Pyridoxine phosphate (R01909, EC 2.7.1.35). Catalysed by pyridoxine kinase: pdxK.
- L-Cysteine => [Enzyme]-S-sulfanylcysteine. [Enzyme]-cysteine + L-Cysteine <=> [Enzyme]-S-sulfanylcysteine + L-Alanine (R07460, EC 2.8.1.7). Catalysed by cysteine desulfurase: L1999_14205, L1999_18365, L1999_22225, L1999_22385, L1999_23215.
- Octanoic acid => [Lipoyl-carrier protein E2]-N6-octanoyl-L-lysine. ATP + Octanoic acid + Lipoyl-carrier protein E2 <=> [Lipoyl-carrier protein E2]-N6-octanoyl-L-lysine + AMP + Diphosphate (R12429, EC 6.3.1.20). Catalysed by lipoate---protein ligase: L1999_06025.
- 7,8-Dihydrobiopterin => Tetrahydrobiopterin. Tetrahydrobiopterin + NADP+ <=> 7,8-Dihydrobiopterin + NADPH + H+ (R11765, EC 1.5.1.3). Catalysed by dihydrofolate reductase: L1999_19795.
- THF-polyglutamate <=> THF-polyglutamate. ATP + THF-polyglutamate(n) + L-Glutamate <=> ADP + Orthophosphate + THF-polyglutamate(n+1) (R04241, EC 6.3.2.17). Catalysed by dihydrofolate synthase / folylpolyglutamate synthase: L1999_22550.

## Other genes on the map
- folK (L1999_00420): 2-amino-4-hydroxy-6-hydroxymethyldihydropteridine diphosphokinase [K00950; EC 2.7.6.3]

This pathway is Biosynthesis of cofactors - Neobacillus drentensis.
KEGG pathway ndt01240

## Modules complete in this genome
- Adenine ribonucleotide biosynthesis, IMP => ADP,ATP (M00049)
- Pyrimidine ribonucleotide biosynthesis, UMP => UDP/UTP,CDP/CTP (M00052)
- C1-unit interconversion, prokaryotes (M00140)
- NAD biosynthesis, aspartate => quinolinate => NAD (M00115)
- Menaquinone biosynthesis, chorismate (+ polyprenyl-PP) => menaquinol (M00116)
- Pantothenate biosynthesis, valine/L-aspartate => pantothenate (M00119)
- Coenzyme A biosynthesis, pantothenate => CoA (M00120)
- Siroheme biosynthesis, glutamyl-tRNA => siroheme (M00846)
- Lipoic acid biosynthesis, animals and bacteria, octanoyl-ACP => dihydrolipoyl-H => dihydrolipoyl-E2 (M00883)
- Molybdenum cofactor biosynthesis, GTP => molybdenum cofactor (M00880)
- Heme biosynthesis, bacteria, glutamyl-tRNA => coproporphyrin III => heme (M00926)
- Pyridoxal phosphate biosynthesis, R5P + glyceraldehyde-3P + glutamine => pyridoxal-P (M00916)
